Klebsiella_pneumoniae_subsp._pneumoniae_HS11286_Metacyc (JunGeng/Microbiota-D3): guanosine ribonucleotides de novo biosynthesis
Organism: Klebsiella pneumoniae subsp. pneumoniae HS11286
4 reactions and 6 genes.

1. IMP dehydrogenase;inosine-5'-monophosphate dehydrogenase;inosine 5'-monophosphate dehydrogenase, EC 1.1.1.205
   IMP + NAD+ + H2O <-> NADH + H+ + XMP  (system)
   Genes: KPHS_39080 or KPHS_39090

2. GMP synthase;xanthosine-5'-phosphate:L-glutamine amido-ligase (AMP-forming), EC 6.3.5.2
   ATP + L-glutamine + H2O + XMP -> AMP + L-glutamate + GMP + diphosphate + 2 H+  (system)
   Genes: KPHS_39070

3. GMP kinase;guanylate kinase, EC 2.7.4.8
   ATP + GMP <-> ADP + GDP  (system)
   Genes: KPHS_51620

4. GDP kinase, EC 2.7.4.6
   ATP + GDP -> ADP + GTP  (system)
   Genes: KPHS_12020 or KPHS_39200